ATP-driven transport in an organism or community that the file does not name
Subsystem of SRR9206203.asm1 (Gibbons-Lab/2021_microbiome_course_data), a genome-scale metabolic model of an organism or community that the file does not name. It holds 10 reactions and 7 genes.
The model file names no subsystems; reactions are grouped by the subsystem or pathway that their identifiers have in BiGG, VMH, KEGG or MetaCyc, so a group may be only a fragment of its pathway.

1. L-arginine transport via ABC system, EC 3.6.3.21
   L-Arginine [extracellular space] + ATP [cytosol] + H2O [cytosol] -> ADP [cytosol] + L-Arginine [cytosol] + H+ [cytosol] + Phosphate [cytosol]
   Genes: k141_149_14 or k141_157_138 or k141_170_113 or k141_428_61

2. L-asparagine transport via ABC system
   L-Asparagine [extracellular space] + ATP [cytosol] + H2O [cytosol] -> ADP [cytosol] + L-Asparagine [cytosol] + H+ [cytosol] + Phosphate [cytosol]
   Genes: k141_149_14 or k141_157_138 or k141_428_61

3. Glycine transport via ABC system
   ATP [cytosol] + Glycine [extracellular space] + H2O [cytosol] -> ADP [cytosol] + Glycine [cytosol] + H+ [cytosol] + Phosphate [cytosol]
   Genes: k141_149_14 or k141_157_138 or k141_428_61

4. L-lysine transport via ABC system, EC 3.6.3.21
   ATP [cytosol] + H2O [cytosol] + L-Lysine [extracellular space] -> ADP [cytosol] + H+ [cytosol] + L-Lysine [cytosol] + Phosphate [cytosol]
   Genes: k141_149_14 or k141_157_138 or k141_428_61

5. NAabc
   ATP [cytosol] + H2O [cytosol] + Sodium [extracellular space] -> ADP [cytosol] + H+ [cytosol] + Sodium [cytosol] + Phosphate [cytosol]
   Genes: k141_148_31 or k141_157_90

6. PHEabc
   ATP [cytosol] + H2O [cytosol] + L-Phenylalanine [extracellular space] -> ADP [cytosol] + H+ [cytosol] + L-Phenylalanine [cytosol] + Phosphate [cytosol]
   Genes: k141_149_14 or k141_157_138 or k141_428_61

7. L-serine transport via ABC system
   ATP [cytosol] + H2O [cytosol] + L-Serine [extracellular space] -> ADP [cytosol] + H+ [cytosol] + Phosphate [cytosol] + L-Serine [cytosol]
   Genes: k141_149_14 or k141_157_138 or k141_428_61

8. L-threonine transport via ABC system
   ATP [cytosol] + H2O [cytosol] + L-Threonine [extracellular space] -> ADP [cytosol] + H+ [cytosol] + Phosphate [cytosol] + L-Threonine [cytosol]
   Genes: k141_149_14 or k141_157_138 or k141_248_6 or k141_428_61

9. TRPabc
   ATP [cytosol] + H2O [cytosol] + L-Tryptophan [extracellular space] -> ADP [cytosol] + H+ [cytosol] + Phosphate [cytosol] + L-Tryptophan [cytosol]
   Genes: k141_149_14 or k141_157_138 or k141_428_61

10. TYRabc
   ATP [cytosol] + H2O [cytosol] + L-Tyrosine [extracellular space] -> ADP [cytosol] + H+ [cytosol] + Phosphate [cytosol] + L-Tyrosine [cytosol]
   Genes: k141_149_14 or k141_157_138 or k141_428_61